SRR9221926.asm1 (Gibbons-Lab/2021_microbiome_course_data): Glyoxylate Metabolism
Organism: an organism or community that the file does not name
4 reactions and 3 genes.
The model file names no subsystems; reactions are grouped by the subsystem or pathway that their identifiers have in BiGG, VMH, KEGG or MetaCyc, so a group may be only a fragment of its pathway.

1. Dehydroglycine Hydratase
   Dehydroglycine + H2O + H+ -> Glyoxylate + Ammonium  (cytosol)
   Genes: none (spontaneous)

2. Glyoxalate carboligase, EC 4.1.1.47
   2 Glyoxylate + H+ -> 2-Hydroxy-3-oxopropanoate + CO2  (cytosol)
   Genes: k141_623_340

3. Glycolate dehydrogenase (NAD), EC 1.1.1.26, 1.1.1.29, 1.1.1.79
   Glyoxylate + H+ + NADH -> Glycolate + NAD+  (cytosol)
   Genes: k141_623_678 or k141_782_188

4. Glycolate dehydrogenase (NADP), EC 1.1.1.79
   Glyoxylate + H+ + NADPH -> Glycolate + NADP+  (cytosol)
   Genes: k141_623_678

Genes: k141_623_340, k141_623_678, k141_782_188